Path2Models BMID000000142701: Starch and sucrose metabolism
Organism: Listeria monocytogenes SLCC2376
20 reactions and 18 genes.
The model assigns no subsystems; reactions are grouped by the KEGG pathway of their KEGG reaction, so a group may be only a fragment of its pathway. Arrows are two-way because the pipeline did not curate directions.

1. alpha-D-Glucose 6-phosphate ketol-isomerase, EC 5.3.1.9
   beta-D-fructofuranose 6-phosphate(2-) ⇌ alpha-D-glucose 6-phosphate(2-)  (intracellular)
   Genes: LMOSLCC2376_2265
   KEGG R02740

2. alpha-D-Glucose 1-phosphate 1,6-phosphomutase, EC 5.4.2.10, 5.4.2.2, 5.4.2.5, 5.4.2.6, 5.4.2.8
   alpha-D-glucose 6-phosphate(2-) ⇌ alpha-D-glucose 1-phosphate(2-)  (intracellular)
   Genes: LMOSLCC2376_2368
   KEGG R00959

3. UTP:alpha-D-glucose-1-phosphate uridylyltransferase, EC 2.7.7.9
   H(+) + diphosphate(3-) + UDP-D-glucose(2-) ⇌ H(+) + UTP (3-) + alpha-D-glucose 1-phosphate(2-)  (intracellular)
   Genes: LMOSLCC2376_1049
   KEGG R00289

4. sucrose:phosphate alpha-D-glucosyltransferase, EC 2.4.1.7
   sucrose + phosphate ⇌ beta-D-fructofuranose + alpha-D-glucose 1-phosphate(2-)  (intracellular)
   Genes: LMOSLCC2376_2629 or LMOSLCC2376_2739
   KEGG R00803, R06034

5. ATP:D-fructose 6-phosphotransferase, EC 2.7.1.1, 2.7.1.4
   H(+) + ADP + beta-D-fructofuranose 6-phosphate(2-) ⇌ beta-D-fructofuranose + ATP  (intracellular)
   Genes: LMOSLCC2376_0780
   KEGG R00760, R00867

6. sucrose alpha-glucohydrolase, EC 3.2.1.20, 3.2.1.21, 3.2.1.22, 3.2.1.26, 3.2.1.48
   sucrose + H2O ⇌ beta-D-fructofuranose + alpha-D-glucose  (intracellular)
   Genes: LMOSLCC2376_0154
   KEGG R00802, R06088

7. ATP:alpha-D-glucose 6-phosphotransferase, EC 2.7.1.1, 2.7.1.2
   H(+) + alpha-D-glucose 6-phosphate(2-) + ADP ⇌ ATP + alpha-D-glucose  (intracellular)
   Genes: LMOSLCC2376_1293
   KEGG R01786

8. D-Glucoside glucohydrolase, EC 3.2.1.21
   H2O + D-glucoside ⇌ a primary alcohol + alpha-D-glucose  (intracellular)
   Genes: LMOSLCC2376_0354 or LMOSLCC2376_1686 or LMOSLCC2376_2681
   KEGG R03527

9. maltose glucohydrolase, EC 3.2.1.20
   maltose + H2O ⇌ 2 alpha-D-glucose  (intracellular)
   Genes: LMOSLCC2376_0154
   KEGG R00028, R06084

10. 1,4-alpha-D-Glucan glucohydrolase, EC 3.2.1.10, 3.2.1.3
   starch + H2O ⇌ starch + alpha-D-glucose  (intracellular)
   Genes: LMOSLCC2376_0155
   KEGG R01790, R01791

11. Isomaltose 6-alpha-D-glucanohydrolase, EC 3.2.1.10, 3.2.1.21
   H2O + isomaltose ⇌ D-glucopyranose + alpha-D-glucose  (intracellular)
   Genes: LMOSLCC2376_0155
   KEGG R01718

12. alpha-D-Glucose 6-phosphate phosphohydrolase, EC 3.1.3.9
   H2O + alpha-D-glucose 6-phosphate(2-) ⇌ phosphate + alpha-D-glucose  (intracellular)
   Genes: LMOSLCC2376_1293
   KEGG R01788

13. alpha,alpha-Trehalose-6-phosphate phosphoglucohydrolase, EC 3.2.1.122, 3.2.1.93
   H2O + alpha,alpha-trehalose 6-phosphate(2-) ⇌ D-glucopyranose + beta-D-glucose 6-phosphate(2-)  (intracellular)
   Genes: LMOSLCC2376_0830 or LMOSLCC2376_1206
   KEGG R00837, R06113

14. beta-D-Glucose 1-phosphate 1,6-phosphomutase, EC 5.4.2.6
   beta-D-glucose 1-phosphate(2-) ⇌ beta-D-glucose 6-phosphate(2-)  (intracellular)
   Genes: LMOSLCC2376_2730
   KEGG R02728

15. Maltose:phosphate 1-beta-D-glucosyltransferase, EC 2.4.1.8
   maltose + phosphate ⇌ D-glucopyranose + beta-D-glucose 1-phosphate(2-)  (intracellular)
   Genes: LMOSLCC2376_2078
   KEGG R01555, R06040

16. 1,4-alpha-D-Glucan:1,4-alpha-D-glucan 4-alpha-D-glycosyltransferase, EC 2.4.1.25
   maltose ⇌ D-glucopyranose + linear maltodextrin  (intracellular)
   Genes: LMOSLCC2376_0154
   KEGG R05196, R06069

17. cellobiose glucohydrolase, EC 3.2.1.21
   H2O + cellobiose ⇌ 2 beta-D-glucose  (intracellular)
   Genes: LMOSLCC2376_0354 or LMOSLCC2376_1686 or LMOSLCC2376_2681
   KEGG R00026

18. 1,4-beta-D-Glucan glucohydrolase, EC 3.2.1.21
   H2O + Cellulose ⇌ beta-D-glucose + Cellulose  (intracellular)
   Genes: LMOSLCC2376_0354 or LMOSLCC2376_1686 or LMOSLCC2376_2681
   KEGG R02887, R06077

19. R02780, EC 2.7.1.69
   2 H(+) + alpha,alpha-trehalose 6-phosphate(2-) + Protein histidine ⇌ alpha,alpha-trehalose + Protein N(pi)-phospho-L-histidine  (intracellular)
   Genes: LMOSLCC2376_0990 or LMOSLCC2376_1207
   KEGG R02780, R06229

20. Protein-N(pai)-phosphohistidine:sugar N(pai)-phosphotransferase, EC 2.7.1.69
   2 H(+) + maltose 6'-phosphate(2-) + Protein histidine ⇌ maltose + Protein N(pi)-phospho-L-histidine  (intracellular)
   Genes: LMOSLCC2376_0990
   KEGG R04111, R06236